AGORA2 Enterococcus faecalis RM3817: Starch and sucrose metabolism
Organism: Enterococcus faecalis RM3817
10 reactions and 10 genes.

1. 1,4-beta-D-Glucan glucohydrolase (BGLA), EC 3.2.1.21
   cellobiose + Water -> 2 D-glucose  (cytosol)
   Genes: UO7_RS08070 or UO7_RS06945 or UO7_RS08095 or UO7_RS09575
   MetaNetX MNXR6106

2. beta-glucosidase (methyl-alpha-D-glucoside) (MADGBG), EC 3.2.1.21
   Water + alpha-Methyl-D-glucoside <-> D-glucose + methanol  (cytosol)
   Genes: UO7_RS09575 or UO7_RS06945 or UO7_RS08070 or UO7_RS08095
   MetaNetX MNXR94312

3. beta-glucosidase (MBDGBG), EC 3.2.1.21
   Water + beta-Methylglucoside <-> D-glucose + methanol  (cytosol)
   Genes: UO7_RS06945 or UO7_RS08070 or UO7_RS08095 or UO7_RS09575
   MetaNetX MNXR94313

4. Maltose phosphorylase (MLTP4), EC 2.4.1.8
   Maltose + hydrogenphosphate <-> beta D-Glucose 1-phosphate + D-glucose  (cytosol)
   Genes: unknown gene and UO7_RS06615
   MetaNetX MNXR93724

5. alpha,alpha-Trehalose:orthophosphate beta-D-glucosyltransferase (TREGLUDR2), EC 2.4.1.64
   hydrogenphosphate + Trehalose <-> beta D-Glucose 1-phosphate + D-glucose  (cytosol)
   Genes: UO7_RS06615 and unknown gene
   MetaNetX MNXR93767

6. beta-fructofuranosidase (FFSD), EC 3.2.1.26
   Water + Sucrose 6-phosphate -> D-Fructose + D-Glucose 6-phosphate  (cytosol)
   MetaNetX MNXR82862

7. trehalose 6-phosphate:phosphate b-D-glucosyltransferase (TRE6PPGT), EC 2.4.1.216
   hydrogenphosphate + alpha,alpha-Trehalose 6-phosphate <-> D-Glucose 1-phosphate + D-Glucose 6-phosphate  (cytosol)
   Genes: UO7_RS16000
   MetaNetX MNXR70913

8. Alpha-Glucosidase (MALT), EC 3.2.1.20
   Water + Maltose -> 2 D-glucose  (cytosol)
   Genes: UO7_RS08665
   KEGG R00028; MetaNetX MNXR101350

9. maltose-6-phosphate hydrolase (MALT6PH), EC 3.2.1.122
   Water + Maltose 6-phosphate -> D-Glucose 6-phosphate + D-glucose  (cytosol)
   MetaNetX MNXR93691

10. maltose O-acetyltransferase (MALTATr), EC 2.3.1.79
   Acetyl-CoA + Maltose <-> Acetyl-maltose + Coenzyme A  (cytosol)
   Genes: UO7_RS07255 or UO7_RS17800 or UO7_RS14735
   MetaNetX MNXR3392